A KEGG organism pathway
Organism: Pseudomonas aeruginosa c7447m (Prokaryotes > Bacteria > other Gammaproteobacteria > Pseudomonas)
Projected from a reference pathway through KEGG orthologs, so not all of it need apply to this organism.

[Reactions]
- Geranoyl-CoA => 3-(4-Methylpent-3-en-1-yl)pent-2-enedioyl-CoA. ATP + Geranoyl-CoA + HCO3- <=> ADP + Orthophosphate + 3-(4-Methylpent-3-en-1-yl)pent-2-enedioyl-CoA (R03494, EC 6.4.1.5). Catalysed by geranyl-CoA carboxylase alpha subunit: M802_2991; geranyl-CoA carboxylase beta subunit: M802_2988.
- 3-(4-Methylpent-3-en-1-yl)pent-2-enedioyl-CoA => 3-Hydroxy-3-(4-methylpent-3-en-1-yl)glutaryl-CoA. 3-Hydroxy-3-(4-methylpent-3-en-1-yl)glutaryl-CoA <=> 3-(4-Methylpent-3-en-1-yl)pent-2-enedioyl-CoA + H2O (R03493, EC 4.2.1.57). Catalysed by isohexenylglutaconyl-CoA hydratase: M802_2990.
- 3-Hydroxy-3-(4-methylpent-3-en-1-yl)glutaryl-CoA => 7-Methyl-3-oxo-6-octenoyl-CoA. 3-Hydroxy-3-(4-methylpent-3-en-1-yl)glutaryl-CoA <=> 7-Methyl-3-oxo-6-octenoyl-CoA + Acetate (R08090, EC 4.1.3.4). Catalysed by hydroxymethylglutaryl-CoA lyase: M802_2072.
- 7-Methyl-3-oxo-6-octenoyl-CoA => 5-Methylhex-4-enoyl-CoA. 7-Methyl-3-oxo-6-octenoyl-CoA + CoA <=> 5-Methylhex-4-enoyl-CoA + Acetyl-CoA (R08091, EC 2.3.1.16). Catalysed by acetyl-CoA acyltransferase: M802_3041, fadA (M802_3116), M802_3576.
- (2E)-5-Methylhexa-2,4-dienoyl-CoA => 3-Hydroxy-5-methylhex-4-enoyl-CoA. (2E)-5-Methylhexa-2,4-dienoyl-CoA + H2O <=> 3-Hydroxy-5-methylhex-4-enoyl-CoA (R08093, EC 4.2.1.17). Catalysed by enoyl-CoA hydratase: M802_1671, M802_3712; 3-hydroxyacyl-CoA dehydrogenase / enoyl-CoA hydratase / 3-hydroxybutyryl-CoA epimerase: M802_1782; 3-hydroxyacyl-CoA dehydrogenase / enoyl-CoA hydratase / 3-hydroxybutyryl-CoA epimerase / enoyl-CoA isomerase: fadB (M802_3117).
- 3-Hydroxy-5-methylhex-4-enoyl-CoA => 5-Methyl-3-oxo-4-hexenoyl-CoA. 3-Hydroxy-5-methylhex-4-enoyl-CoA + NAD+ <=> 5-Methyl-3-oxo-4-hexenoyl-CoA + NADH + H+ (R08094, EC 1.1.1.35). Catalysed by 3-hydroxyacyl-CoA dehydrogenase / enoyl-CoA hydratase / 3-hydroxybutyryl-CoA epimerase: M802_1782; 3-hydroxyacyl-CoA dehydrogenase / enoyl-CoA hydratase / 3-hydroxybutyryl-CoA epimerase / enoyl-CoA isomerase: fadB.
- 5-Methyl-3-oxo-4-hexenoyl-CoA => 3-Methylcrotonyl-CoA. 5-Methyl-3-oxo-4-hexenoyl-CoA + CoA <=> 3-Methylcrotonyl-CoA + Acetyl-CoA (R08095, EC 2.3.1.16). Catalysed by acetyl-CoA acyltransferase: M802_3041, fadA, M802_3576.
- cis-2-Methyl-5-isopropylhexa-2,5-dienoyl-CoA => 3-Hydroxy-2,6-dimethyl-5-methylene-heptanoyl-CoA. cis-2-Methyl-5-isopropylhexa-2,5-dienoyl-CoA + H2O <=> 3-Hydroxy-2,6-dimethyl-5-methylene-heptanoyl-CoA (R06411, EC 4.2.1.17). Catalysed by enoyl-CoA hydratase: M802_1671, M802_3712; 3-hydroxyacyl-CoA dehydrogenase / enoyl-CoA hydratase / 3-hydroxybutyryl-CoA epimerase: M802_1782; 3-hydroxyacyl-CoA dehydrogenase / enoyl-CoA hydratase / 3-hydroxybutyryl-CoA epimerase / enoyl-CoA isomerase: fadB.
- trans-2-Methyl-5-isopropylhexa-2,5-dienoyl-CoA => 3-Hydroxy-2,6-dimethyl-5-methylene-heptanoyl-CoA. trans-2-Methyl-5-isopropylhexa-2,5-dienoyl-CoA + H2O <=> 3-Hydroxy-2,6-dimethyl-5-methylene-heptanoyl-CoA (R06412, EC 4.2.1.17). Catalysed by enoyl-CoA hydratase: M802_1671, M802_3712; 3-hydroxyacyl-CoA dehydrogenase / enoyl-CoA hydratase / 3-hydroxybutyryl-CoA epimerase: M802_1782; 3-hydroxyacyl-CoA dehydrogenase / enoyl-CoA hydratase / 3-hydroxybutyryl-CoA epimerase / enoyl-CoA isomerase: fadB.
- Links (R)-(+)-Citronellal and Citronellate. (R)-(+)-Citronellal + NAD+ + H2O <=> Citronellate + NADH + H+ (R08087, EC 1.2.1.-). Catalysed by citronellol/citronellal dehydrogenase: M802_2987; citronellol/citronellal dehydrogenase: M802_2992.
- Citronellate => Citronellyl-CoA. Citronellate + CoA + ATP <=> Citronellyl-CoA + AMP + Diphosphate (R08088, EC 6.2.1.-). Catalysed by citronellyl-CoA synthetase: M802_2993.
- Citronellyl-CoA => Geranoyl-CoA. Citronellyl-CoA + Acceptor <=> Geranoyl-CoA + Reduced acceptor (R08089, EC 1.3.99.-). Catalysed by citronellyl-CoA dehydrogenase: M802_2989.
- Links (S)-(-)-Citronellal and Citronellate. (S)-(-)-Citronellal + NAD+ + H2O <=> Citronellate + NADH + H+ (R08096, EC 1.2.1.-). Catalysed by citronellol/citronellal dehydrogenase: M802_2987; citronellol/citronellal dehydrogenase: M802_2992.
- Links beta-Citronellol and (R)-(+)-Citronellal. beta-Citronellol + NAD+ <=> (R)-(+)-Citronellal + NADH + H+ (R10125, EC 1.1.1.-). Catalysed by citronellol/citronellal dehydrogenase: M802_2987; citronellol/citronellal dehydrogenase: M802_2992.
- Links (-)-Citronellol and (S)-(-)-Citronellal. (-)-Citronellol + NAD+ <=> (S)-(-)-Citronellal + NADH + H+ (R10126, EC 1.1.1.-). Catalysed by citronellol/citronellal dehydrogenase: M802_2987; citronellol/citronellal dehydrogenase: M802_2992.

This pathway is Pinene, camphor and geraniol degradation - Pseudomonas aeruginosa c7447m.
KEGG pathway paec00907
Class: Metabolism > Metabolism of terpenoids and polyketides
